One subsystem of AGORA2 Streptococcus pneumoniae GA47360, a genome-scale metabolic model of Streptococcus pneumoniae GA47360, version 2.01: 8 reactions and 11 genes.

reaction | equation | compartment | EC | gene rule | PMID
anthranilate synthase | chorismate + L-glutamine → anthranilate + L-glutamate + proton + Pyruvate | cytosol | 4.1.3.27 | 760833.3.1773_2.peg or 760833.3.1774_1.peg | -
anthranilate phosphoribosyltransferase | anthranilate + 5-Phospho-alpha-D-ribose 1-diphosphate → Diphosphate + N-(5-Phospho-D-ribosyl)anthranilate | cytosol | 2.4.2.18 | 760833.3.1772_5.peg | -
phosphoribosylanthranilate isomerase | N-(5-Phospho-D-ribosyl)anthranilate ⇌ 1-(2-Carboxyphenylamino)-1-deoxy-D-ribulose 5-phosphate | cytosol | 5.3.1.24 | 760833.3.1770_6.peg | -
indole-3-glycerol-phosphate synthase | 1-(2-Carboxyphenylamino)-1-deoxy-D-ribulose 5-phosphate + proton → C-(3-Indolyl)-glycerol 3-phosphate + Carbon dioxide + Water | cytosol | 4.1.1.48 | 760833.3.1771_9.peg | -
tryptophan synthase (indoleglycerol phosphate) | C-(3-Indolyl)-glycerol 3-phosphate + L-serine → Glyceraldehyde 3-phosphate + Water + L-tryptophan | cytosol | 4.2.1.20 | 760833.3.1768_10.peg or 760833.3.1769_11.peg | -
(1S,2R)-1-C-(indol-3-yl)glycerol 3-phosphate | C-(3-Indolyl)-glycerol 3-phosphate ⇌ Glyceraldehyde 3-phosphate + Indole | cytosol | 4.2.1.20 | SPAR92_RS11805 and SPAR92_RS11810 | -
tryptophan synthase (indole) | Indole + L-serine → Water + L-tryptophan | cytosol | 4.2.1.122, 4.2.1.20 | SPAR92_RS11805 and SPAR92_RS11810 | -
anthranilate synthase 2 | chorismate + Ammonium → anthranilate + Water + proton + Pyruvate | cytosol | 4.1.3.27 | SPAR92_RS11835 and SPAR92_RS11830 | -

Subsystem: Tryptophan metabolism